One subsystem of iPS189 (karthik1290/Metrec), a genome-scale metabolic model of Mycoplasmoides genitalium G37: 5 reactions and 1 gene.
The model file names no subsystems; reactions are grouped by the subsystem or pathway that their identifiers have in BiGG, VMH, KEGG or MetaCyc, so a group may be only a fragment of its pathway.

reaction | equation | compartment | EC | gene rule | PMID
glucosamine 1 phosphate N acetyltransferase | Acetyl_CoA + D Glucosamine 1 phosphate => H + Coenzyme_A + N Acetyl D glucosamine 1 phosphate | cytoplasm or cytosol | 2.3.1.157, 2.3.1.4 | - | -
UDP N acetylglucosamine diphosphorylase | H + N Acetyl D glucosamine 1 phosphate + UTP => Diphosphate + UDP N acetyl D glucosamine | cytoplasm or cytosol | 2.7.7.23 | - | -
phosphoglucosamine mutase | D Glucosamine 1 phosphate <=> D Glucosamine 6 phosphate | cytoplasm or cytosol | 5.4.2.10 | - | -
UDPgalactopyranose mutase | UDPgalactose => UDP D galacto 1 4 furanose | cytoplasm or cytosol | 5.4.99.9 | MG137 | -
UDPglucose 6 dehydrogenase | 2 NAD+ + H2O + UDPglucose <=> 3 H + 2 Nicotinamide adenine dinucleotide reduced + UDP D glucuronate | cytoplasm or cytosol | 1.1.1.22 | - | -

Subsystem: Cell Envelope Biosynthesis